Citric Acid Cycle in Burkholderia gladioli
Subsystem of Burkholderia.gladioli_21_model (LanCong07/maize), a genome-scale metabolic model of Burkholderia gladioli. It holds 9 reactions and 7 genes.
The model file names no subsystems; reactions are grouped by the subsystem or pathway that their identifiers have in BiGG, VMH, KEGG or MetaCyc, so a group may be only a fragment of its pathway.

1. Aconitate hydratase (ACONT), EC 4.2.1.3
   Citrate <=> Isocitrate  (cytosol)
   Genes: bin4_fa_61 or bin4_fa_66
   Rhea 10336, 10337; KEGG R01324; MetaNetX MNXR95384

2. Aconitase (half-reaction B, Isocitrate hydro-lyase) (ACONTb), EC 4.2.1.3
   Cis-Aconitate + H2O <=> Isocitrate  (cytosol)
   Genes: bin4_fa_66
   Rhea 22144, 22145; KEGG R01900; MetaNetX MNXR95387

3. Isocitrate dehydrogenase (NADP) (ICDHyr), EC 1.1.1.42
   Isocitrate + NADP+ <=> 2-Oxoglutarate + CO2 + NADPH  (cytosol)
   Genes: bin4_fa_64
   Rhea 19629, 19630; KEGG R00267; MetaNetX MNXR100781

4. 2-Oxogluterate dehydrogenase (AKGDH), EC 1.2.1.52, 1.2.4.2, 1.8.1.4, 2.3.1.61
   2-Oxoglutarate + CoA + NAD+ => CO2 + NADH + Succinyl-CoA  (cytosol)
   Genes: bin4_fa_60
   Rhea 27786, 27787; KEGG R08549; MetaNetX MNXR95655

5. Succinyl-CoA synthetase (ADP-forming) (SUCOAS), EC 6.2.1.5
   ATP + CoA + Succinate <=> ADP + Phosphate + Succinyl-CoA  (cytosol)
   Genes: bin4_fa_45
   Rhea 17661, 17662; KEGG R00405; MetaNetX MNXR104635

6. 2 oxoglutarate decarboxylase (OXGDC), EC 4.1.1.71
   2-Oxoglutarate + H+ => CO2 + Succinic semialdehyde  (cytosol)
   Rhea 10524, 10525; KEGG R00272; MetaNetX MNXR102243

7. Aconitase (half-reaction A, Citrate hydro-lyase) (ACONTa), EC 4.2.1.3
   Citrate <=> Cis-Aconitate + H2O  (cytosol)
   Genes: bin4_fa_66
   Rhea 10228, 10229; KEGG R01325; MetaNetX MNXR95386

8. Oxoglutarate dehydrogenase (dihydrolipoamide S-succinyltransferase) (AKGDb), EC 2.3.1.61
   CoA + S Succinyldihydrolipoamide => Dihydrolipoamide + Succinyl-CoA  (cytosol)
   MetaNetX MNXR95656

9. Fumarase (FUM), EC 4.2.1.2
   Fumarate + H2O <=> L-Malate  (cytosol)
   Genes: bin4_fa_62 or bin4_fa_9
   Rhea 12460, 12461; KEGG R01082; MetaNetX MNXR99705